One subsystem of AP022324 (sDiegoMart/coralme), a genome-scale metabolic model of an organism or community that the file does not name: 3 reactions and 3 genes.
The model file names no subsystems; reactions are grouped by the subsystem or pathway that their identifiers have in BiGG, VMH, KEGG or MetaCyc, so a group may be only a fragment of its pathway.

- ATP + CoA + Propionate (n-C3:0) => AMP + Diphosphate + Propanoyl-CoA in the cytosol. Acetyl-CoA synthase (propionate) (EC 6.2.1.17), encoded by G_PA14_18150. MetaNetX MNXR95222.
- NAD+ + CoA + (S)-Methylmalonate semialdehyde => NADH + CO2 + Propanoyl-CoA in the cytosol. (S)-Methylmalonate semialdehyde:NAD+ oxidoreductase (CoA-propanoylating) (EC 1.2.1.27, 1.2.1.18), encoded by G_PA14_01600. Rhea 31047, 31048; KEGG R00935; MetaNetX MNXR101666.
- H2O + 1-Aminocyclopropane-1-carboxylate => Ammonium + 2-Oxobutanoate in the cytosol. 1-Aminocyclopropane-1-carboxylate endolyase (deaminating) (EC 3.5.99.7), encoded by G_PA14_24190.

Genes: G_PA14_18150, G_PA14_01600, G_PA14_24190

Subsystem: Propanoate metabolism